linoleate biosynthesis I (plants) in an organism or community that the file does not name
Subsystem of Prokaryote_Universal (emmamglass/reconstructor), a genome-scale metabolic model of an organism or community that the file does not name. It holds 3 reactions.
The model file names no subsystems; reactions are grouped by the subsystem or pathway that their identifiers have in BiGG, VMH, KEGG or MetaCyc, so a group may be only a fragment of its pathway.

1. rxn42460_c
   O2 + 2 H+ + Oleoyl-lipid + 2 Reduced-ferredoxins ⇌ 2 H2O + (9Z,12Z)-octadeca-9,12-dienoyl-containing glycerolipid + 2 Oxidized-ferredoxins  (cytosol)

2. rxn43233_c
   Linoleoyl-CoA + RH ⇌ CoA + (9Z,12Z)-octadeca-9,12-dienoyl-containing glycerolipid  (cytosol)

3. rxn43617_c
   O2 + 2 H+ + 2 FERROCYTOCHROME-B5 + Oleoyl-lipid ⇌ 2 H2O + 2 Cytochromes-B-Oxidized + (9Z,12Z)-octadeca-9,12-dienoyl-containing glycerolipid  (cytosol)